# Cardiolipin Biosynthesis CL(i-14:0/i-16:0/a-25:0/i-14:0) (SMP0063053, PW064012)

Organism: Homo sapiens
Category: Disease

## Summary
Cardiolipin (CL) is an important component of the inner mitochondrial membrane where it constitutes about 20% of the total lipid composition. It is essential for the optimal function of numerous enzymes that are involved in mitochondrial energy metabolism. (Wikipedia) Cardiolipin biosynthesis occurs mainly in the mitochondria, but there also exists an alternative synthesis route for CDP-diacylglycerol that takes place in the endoplasmic reticulum. This second route may supplement this pathway. All membrane-localized enzymes are coloured dark green in the image. First, dihydroxyacetone phosphate (or glycerone phosphate) from glycolysis is used by the cytosolic enzyme glycerol-3-phosphate dehydrogenase [NAD(+)] to synthesize sn-glycerol 3-phosphate. Second, the mitochondrial outer membrane enzyme glycerol-3-phosphate acyltransferase esterifies an acyl-group to the sn-1 position of sn-glycerol 3-phosphate to form 1-acyl-sn-glycerol 3-phosphate (lysophosphatidic acid or LPA). Third, the enzyme 1-acyl-sn-glycerol-3-phosphate acyltransferase converts LPA into phosphatidic acid (PA or 1,2-diacyl-sn-glycerol 3-phosphate) by esterifying an acyl-group to the sn-2 position of the glycerol backbone. PA is then transferred to the inner mitochondrial membrane to continue cardiolipin synthesis. Fourth, magnesium-dependent phosphatidate cytidylyltransferase catalyzes the conversion of PA into CDP-diacylglycerol. Fifth, CDP-diacylglycerol--glycerol-3-phosphate 3-phosphatidyltransferase synthesizes phosphatidylglycerophosphate (PGP). Sixth, phosphatidylglycerophosphatase and protein-tyrosine phosphatase dephosphorylates PGP to form phosphatidylglycerol (PG). Last, cardiolipin synthase catalyzes the synthesis of cardiolipin by transferring a phosphatidyl group from a second CDP-diacylglycerol to PG. It requires a divalent metal cation cofactor. Newly synthesized cardiolipins undergo remodeling, a process carried out by the enzyme tafazzin. A mutated tafazzin gene disrupts this post-synthetic remodeling and causes Barth syndrome (BTHS), an X-linked human disease (PMID: 16973164). BTHS patients seem to lack acyl specificity and consequently, many potential cardiolipin species can exist (PMID: 16226238).

## Reactions and transport
1. NADH + Dihydroxyacetone phosphate + Hydrogen Ion => NAD + Glycerol 3-phosphate; catalysed by Glycerol-3-phosphate dehydrogenase [NAD(+)], cytoplasmic (GPD1)
2. Isotetradecanoyl-CoA + Glycerol 3-phosphate => Coenzyme A + LPA(i-14:0/0:0); catalysed by Glycerol-3-phosphate acyltransferase 1, mitochondrial (GPAM)
3. LPA(i-14:0/0:0) + Isohexadecanoyl-CoA => Coenzyme A + PA(i-14:0/i-16:0); catalysed by 1-acyl-sn-glycerol-3-phosphate acyltransferase epsilon (AGPAT5)
4. Cytidine triphosphate + PA(i-14:0/i-16:0) => CDP-DG(i-14:0/i-16:0) + Pyrophosphate; catalysed by Phosphatidate cytidylyltransferase 2 (CDS2); EC 2.7.7.41
5. CDP-DG(i-14:0/i-16:0) + Glycerol 3-phosphate => Cytidine monophosphate + PGP(i-14:0/i-16:0); catalysed by CDP-diacylglycerol--glycerol-3-phosphate 3-phosphatidyltransferase, mitochondrial (PGS1); EC 2.7.8.5
6. Water + PGP(i-14:0/i-16:0) => PG(i-14:0/i-16:0) + Phosphate; catalysed by Phosphatidylglycerophosphatase and protein-tyrosine phosphatase 1 (PTPMT1)
7. CDP-DG(a-25:0/i-14:0) + PG(i-14:0/i-16:0) => Cytidine monophosphate + CL(i-14:0/i-16:0/a-25:0/i-14:0); catalysed by Cardiolipin synthase (CRLS1)

## Linked pathways
Glycolysis via Dihydroxyacetone phosphate

## Proteins
Phosphatidate cytidylyltransferase 2 (CDS2, O95674); Cardiolipin synthase (CRLS1, Q9UJA2); CDP-diacylglycerol--glycerol-3-phosphate 3-phosphatidyltransferase, mitochondrial (PGS1, Q32NB8); Glycerol-3-phosphate acyltransferase 1, mitochondrial (GPAM, Q9HCL2); Glycerol-3-phosphate dehydrogenase [NAD(+)], cytoplasmic (GPD1, P21695); Phosphatidylglycerophosphatase and protein-tyrosine phosphatase 1 (PTPMT1, Q8WUK0); 1-acyl-sn-glycerol-3-phosphate acyltransferase epsilon (AGPAT5, Q9NUQ2)

## Metabolites
CDP-DG(a-25:0/i-14:0); CDP-DG(i-14:0/i-16:0); CL(i-14:0/i-16:0/a-25:0/i-14:0); Coenzyme A; Cytidine monophosphate; Cytidine triphosphate; Dihydroxyacetone phosphate; Glycerol 3-phosphate; Hydrogen Ion; Isohexadecanoyl-CoA; Isotetradecanoyl-CoA; LPA(i-14:0/0:0); NAD; NADH; PA(i-14:0/i-16:0); PG(i-14:0/i-16:0); PGP(i-14:0/i-16:0); Phosphate; Pyrophosphate; Water

## References
PMID 16678169, PMID 21173190, PMID 22409430, PMID 18238778, PMID 16460752, PMID 24549054, PMID 7772607, PMID 14702039, PMID 17974005